Pseudomonas_fluorescens_SBW25_SEED_model (auz107/DS_Lab): Glycerophospholipid metabolism
Organism: Pseudomonas fluorescens
6 reactions and 6 genes.
The model file names no subsystems; reactions are grouped by the subsystem or pathway that their identifiers have in BiGG, VMH, KEGG or MetaCyc, so a group may be only a fragment of its pathway.

1. sn-Glycero-3-phosphoethanolamine glycerophosphohydrolase (rxn01073_c0), EC 3.1.4.2
   H2O + Glycerophosphoethanolamine => Aminoethanol + Glycerol-3-phosphate  (cytosol_0)
   Genes: kb|g.392.peg.971 or kb|g.392.peg.4276

2. sn-Glycerol-3-phosphate:(acceptor) 2-oxidoreductase (rxn00616_c0), EC 1.1.99.5
   FAD + Glycerol-3-phosphate <=> FADH2 + Glycerone-phosphate  (cytosol_0)
   Genes: kb|g.392.peg.548

3. sn-Glycerol-3-phosphate:NADP+ 2-oxidoreductase (rxn00612_c0), EC 1.1.1.261
   NADP + Glycerol-3-phosphate <=> H+ + Glycerone-phosphate + NADPH  (cytosol_0)
   Genes: kb|g.392.peg.1267

4. sn-Glycerol-3-phosphate:NAD+ 2-oxidoreductase (rxn00611_c0), EC 1.1.1.8
   Glycerol-3-phosphate + NAD <=> H+ + NADH + Glycerone-phosphate  (cytosol_0)
   Genes: kb|g.392.peg.1267

5. Ethanolamine ammonia-lyase (rxn00539_c0), EC 4.3.1.7
   Aminoethanol => NH3 + Acetaldehyde  (cytosol_0)
   Genes: kb|g.392.peg.5107 or kb|g.392.peg.5979

6. sn-Glycero-3-phosphocholine glycerophosphohydrolase (rxn00758_c0), EC 3.1.4.2
   Glycerophosphocholine + H2O => Glycerol-3-phosphate + Choline  (cytosol_0)
   Genes: kb|g.392.peg.971 or kb|g.392.peg.4276